Streptomycin biosynthesis in Treponema brennaborense (strain DSM 12168 / CIP 105900 / DD5/3)
Subsystem of Path2Models BMID000000140286, a genome-scale metabolic model of Treponema brennaborense (strain DSM 12168 / CIP 105900 / DD5/3). It holds 6 reactions and 12 genes.
The model assigns no subsystems; reactions are grouped by the KEGG pathway of their KEGG reaction, so a group may be only a fragment of its pathway. Arrows are two-way because the pipeline did not curate directions.

- H(+) + beta-D-glucose 6-phosphate(2-) + ADP <-> ATP + D-glucopyranose in the intracellular. ATP:D-glucose 6-phosphotransferase (EC 2.7.1.1, 2.7.1.2), encoded by Trebr_2545 or Trebr_1135.
- H(+) + dTDP-4-dehydro-6-deoxy-L-mannose(2-) + NADPH <-> NADP(+) + dTDP-6-deoxy-beta-L-mannose in the intracellular. dTDP-6-deoxy-L-talose:NADP+ 4-oxidoreductase (EC 1.1.1.133, 1.1.1.134), encoded by Trebr_0372 or Trebr_1802 or MetaCyc_GHVD_376_MONOMER.
- dTDP-4-dehydro-6-deoxy-L-mannose(2-) <-> dTDP-4-dehydro-6-deoxy-alpha-D-glucose in the intracellular. dTDP-4-dehydro-6-deoxy-D-glucose 3,5-epimerase (EC 5.1.3.13), encoded by Trebr_0373 or MetaCyc_GHVD_377_MONOMER.
- H2O + dTDP-4-dehydro-6-deoxy-alpha-D-glucose <-> dTDP-alpha-D-glucose in the intracellular. dTDPglucose 4,6-hydro-lyase (EC 4.2.1.46), encoded by Trebr_0371 or MetaCyc_GHVD_375_MONOMER.
- H(+) + diphosphate(3-) + dTDP-alpha-D-glucose <-> H(+) + dTTP(3-) + alpha-D-glucose 1-phosphate(2-) in the intracellular. dTTP:alpha-D-glucose-1-phosphate thymidylyltransferase (EC 2.7.7.24, 2.7.7.33), encoded by Trebr_0374 or MetaCyc_GHVD_378_MONOMER.
- beta-D-glucose 6-phosphate(2-) <-> alpha-D-glucose 1-phosphate(2-) in the intracellular. alpha-D-Glucose 1-phosphate 1,6-phosphomutase (EC 5.4.2.2, 5.4.2.5), encoded by Trebr_1592.